KBase model GCF_000024185.1: Cysteine and methionine metabolism
Organism: Methanobrevibacter ruminantium M1
12 reactions and 13 genes.
The model file names no subsystems; reactions are grouped by the subsystem or pathway that their identifiers have in BiGG, VMH, KEGG or MetaCyc, so a group may be only a fragment of its pathway.

- Acetyl-CoA + L-Serine => CoA + O-Acetyl-L-serine in the cytosol. acetyl-CoA:L-serine O-acetyltransferase (EC 2.3.1.30), encoded by cysE [MRU_RS07880].
- H2S + O-Acetyl-L-serine => Acetate + L-Cysteine in the cytosol. O3-acetyl-L-serine:hydrogen-sulfide 2-amino-2-carboxyethyltransferase (EC 2.5.1.47, 2.5.1.65), encoded by MRU_RS10535 and cysK [MRU_RS07885].
- H2O + L-Cysteine => NH3 + Pyruvate + H+ + H2S in the cytosol. L-Cysteine hydrogen-sulfide-lyase (deaminating; pyruvate-forming) (EC 4.1.99.1, 4.4.1.1, 4.4.1.28), encoded by MRU_RS09710.
- H2S + O-Succinyl-L-homoserine => Succinate + Homocysteine in the cytosol. O4-succinyl-L-homoserine:hydrogen sulfide S-(3-amino-3-carboxypropyl)transferase (EC 2.5.1.-, 2.5.1.48), encoded by MRU_RS07835 and MRU_RS05760.
- Homocysteine + 5-Methyltetrahydropteroyltri-L-glutamate <=> L-Methionine + Tetrahydropteroyltri-L-glutamate in the cytosol. 5-Methyltetrahydropteroyltri-L-glutamate:L-homocysteine S-methyltransferase (EC 2.1.1.14), encoded by MRU_RS08110.
- H2O + ATP + L-Methionine => Phosphate + PPi + S-Adenosyl-L-methionine + H+ in the cytosol. ATP:L-methionine S-adenosyltransferase (EC 2.5.1.6), encoded by MRU_RS00635.
- H2O + S-Adenosyl-homocysteine <=> Homocysteine + Adenosine in the cytosol. S-Adenosyl-L-homocysteine hydrolase (EC 3.3.1.1), encoded by ahcY [MRU_RS01935].
- H2S + O-Acetyl-L-homoserine => Acetate + Homocysteine in the cytosol. O-acetyl-L-homoserine:hydrogen sulfide S-(3-amino-3-carboxypropyl)transferase (EC 2.5.1.49, 4.2.99.10), encoded by MRU_RS05760 and MRU_RS07835.
- Phosphate + 5-Methylthioadenosine <=> Adenine + methylthioribose-1-phosphate in the cytosol. S-methyl-5'-thioadenosine:phosphate S-methyl-5-thio-alpha-D-ribosyl-transferase (EC 2.4.2.28), encoded by mtnP [MRU_RS02170].
- methylthioribose-1-phosphate <=> methylthioribulose-1-phosphate in the cytosol. 5-Methylthio-5-deoxy-D-ribose-1-phosphate ketol-isomerase (EC 5.3.1.23), encoded by mtnA [MRU_RS08840].
- Acetyl-CoA + L-Homoserine => CoA + O-Acetyl-L-homoserine in the cytosol. Acetyl-CoA:L-homoserine O-acetyltransferase (EC 2.3.1.31), encoded by MRU_RS03125 and metX [MRU_RS06030].
- H2S2O3 + O-Acetyl-L-homoserine + trdrd => Acetate + H+ + Sulfite + Homocysteine + trdox in the cytosol. O-acetyl-L-homoserine acetate-lyase (L-homocysteine forming), encoded by MRU_RS05760 and MRU_RS07835.

Genes: cysE, MRU_RS10535, cysK, mtnA, mtnP, MRU_RS07835, MRU_RS05760, MRU_RS08110, MRU_RS09710, MRU_RS00635, MRU_RS03125, metX, ahcY